Mus musculus (SchroederLabWSU/ecMMU1868-TPS): Transport, extracellular (part 11 of 36)
Organism: Mus musculus
6163 reactions and 291 genes.

1524. Estrone 3-sulfate transport via bicarbonate countertransport
   Estrone 3-Sulfate [extracellular] + Bicarbonate [cytoplasm] + 583.918 prot_Q99K89 [cytoplasm] => Estrone 3-Sulfate [cytoplasm] + Bicarbonate [extracellular]
   Genes: Slco1a5

1525. Estrone 3-sulfate transport via bicarbonate countertransport (reversible)
   Estrone 3-Sulfate [cytoplasm] + Bicarbonate [extracellular] + 15.013 prot_D3YUC4 [cytoplasm] => Estrone 3-Sulfate [extracellular] + Bicarbonate [cytoplasm]
   Genes: Slco3a1

1526. Estrone 3-sulfate transport via bicarbonate countertransport
   Estrone 3-Sulfate [extracellular] + Bicarbonate [cytoplasm] + 15.013 prot_D3YUC4 [cytoplasm] => Estrone 3-Sulfate [cytoplasm] + Bicarbonate [extracellular]
   Genes: Slco3a1

1527. Estrone 3-sulfate transport via bicarbonate countertransport (reversible)
   Estrone 3-Sulfate [cytoplasm] + Bicarbonate [extracellular] + 55.562 prot_Q8K078 [cytoplasm] => Estrone 3-Sulfate [extracellular] + Bicarbonate [cytoplasm]
   Genes: Slco4a1

1528. Estrone 3-sulfate transport via bicarbonate countertransport
   Estrone 3-Sulfate [extracellular] + Bicarbonate [cytoplasm] + 55.562 prot_Q8K078 [cytoplasm] => Estrone 3-Sulfate [cytoplasm] + Bicarbonate [extracellular]
   Genes: Slco4a1

1529. Estrone 3-sulfate transport via bicarbonate countertransport (reversible)
   Estrone 3-Sulfate [cytoplasm] + Bicarbonate [extracellular] + 3.6889 prot_A0A0N4SUN2 [cytoplasm] => Estrone 3-Sulfate [extracellular] + Bicarbonate [cytoplasm]
   Genes: Slco1b2

1530. Estrone 3-sulfate transport via bicarbonate countertransport
   Estrone 3-Sulfate [extracellular] + Bicarbonate [cytoplasm] + 3.6889 prot_A0A0N4SUN2 [cytoplasm] => Estrone 3-Sulfate [cytoplasm] + Bicarbonate [extracellular]
   Genes: Slco1b2

1531. Estrone-Sulphate Transport by ABCa11
   ATP [cytoplasm] + Estrone 3-Sulfate [cytoplasm] + H2O [cytoplasm] + 135.333 prot_E9Q236 [cytoplasm] => ADP [cytoplasm] + Estrone 3-Sulfate [extracellular] + H+ [cytoplasm] + Orthophosphate [cytoplasm]
   Genes: Abcc4

1532. Estrone-Sulphate Transport by ABCa8
   ATP [cytoplasm] + Estrone 3-Sulfate [extracellular] + H2O [cytoplasm] + 34.1649 prot_Q8K440 [cytoplasm] => ADP [cytoplasm] + Estrone 3-Sulfate [cytoplasm] + H+ [cytoplasm] + Orthophosphate [cytoplasm]
   Genes: Abca8b

1533. Organic anion transporter 5 Utilized transport (reversible)
   Estrone 3-Sulfate [cytoplasm] + 16.723 prot_Q76M72 [cytoplasm] => Estrone 3-Sulfate [extracellular]
   Genes: Slc22a27

1534. Resistance-Nodulation-Cell Division (RND) TCDB:2.A.60.1.5
   Glutathionyl-Leuc4 [cytoplasm] + Estrone 3-Sulfate [extracellular] + Bicarbonate [cytoplasm] + 0.0292857 prot_Q8BZU3 [cytoplasm] => Glutathionyl-Leuc4 [extracellular] + Estrone 3-Sulfate [cytoplasm] + Bicarbonate [extracellular]
   Genes: Slco2b1

1535. Organic anion transporter 5 Utilized transport (reversible)
   Estrone 3-Sulfate [cytoplasm] + 42.6936 prot_Q8VCA0 [cytoplasm] => Estrone 3-Sulfate [extracellular]
   Genes: Slc22a19

1536. Resistance-Nodulation-Cell Division (RND) TCDB:2.A.60.1.5
   1-(S-Glutathionyl)-2,4-Dinitrobenzene [cytoplasm] + Estrone 3-Sulfate [extracellular] + Bicarbonate [cytoplasm] + 0.0090418 prot_Q8BZU3 [cytoplasm] => 1-(S-Glutathionyl)-2,4-Dinitrobenzene [extracellular] + Estrone 3-Sulfate [cytoplasm] + Bicarbonate [extracellular]
   Genes: Slco2b1

1537. Organic anion transporter 5 Utilized transport (reversible)
   Estrone 3-Sulfate [cytoplasm] + 16.0738 prot_Q8VDE6 [cytoplasm] => Estrone 3-Sulfate [extracellular]
   Genes: Slc22a26

1538. Resistance-Nodulation-Cell Division (RND) TCDB:2.A.60.1.5
   S-Glutathionyl-Ethacrynic-Acid [cytoplasm] + Estrone 3-Sulfate [extracellular] + Bicarbonate [cytoplasm] + 0.0292857 prot_Q8BZU3 [cytoplasm] => S-Glutathionyl-Ethacrynic-Acid [extracellular] + Estrone 3-Sulfate [cytoplasm] + Bicarbonate [extracellular]
   Genes: Slco2b1

1539. Organic anion transporter 5 Utilized transport (reversible)
   Estrone 3-Sulfate [cytoplasm] + 23.7251 prot_A0JNU1 [cytoplasm] => Estrone 3-Sulfate [extracellular]
   Genes: Slc22a29

1540. Organic anion transporter 5 Utilized transport
   Estrone 3-Sulfate [extracellular] + 16.723 prot_Q76M72 [cytoplasm] => Estrone 3-Sulfate [cytoplasm]
   Genes: Slc22a27

1541. Organic anion transporter 5 Utilized transport (reversible)
   Estrone 3-Sulfate [cytoplasm] + 16.9544 prot_Q810T7 [cytoplasm] => Estrone 3-Sulfate [extracellular]
   Genes: Slc22a30

1542. Organic anion transporter 5 Utilized transport
   Estrone 3-Sulfate [extracellular] + 42.6936 prot_Q8VCA0 [cytoplasm] => Estrone 3-Sulfate [cytoplasm]
   Genes: Slc22a19

1543. Organic anion transporter 5 Utilized transport (reversible)
   Estrone 3-Sulfate [cytoplasm] + 11.8147 prot_Q8BWE8 [cytoplasm] => Estrone 3-Sulfate [extracellular]
   Genes: Slc22a28

1544. Organic anion transporter 5 Utilized transport
   Estrone 3-Sulfate [extracellular] + 16.0738 prot_Q8VDE6 [cytoplasm] => Estrone 3-Sulfate [cytoplasm]
   Genes: Slc22a26

1545. Organic anion transporter 5 Utilized transport
   Estrone 3-Sulfate [extracellular] + 23.7251 prot_A0JNU1 [cytoplasm] => Estrone 3-Sulfate [cytoplasm]
   Genes: Slc22a29

1546. Organic anion transporter 5 Utilized transport
   Estrone 3-Sulfate [extracellular] + 16.9544 prot_Q810T7 [cytoplasm] => Estrone 3-Sulfate [cytoplasm]
   Genes: Slc22a30

1547. Organic anion transporter 5 Utilized transport
   Estrone 3-Sulfate [extracellular] + 11.8147 prot_Q8BWE8 [cytoplasm] => Estrone 3-Sulfate [cytoplasm]
   Genes: Slc22a28

1548. 7-Dehydrochenodeoxycholic acid transport via bicarbonate countertransport (reversible)
   7-Dehydrochenodeoxycholic acid; 7oxo-3alpha-hydroxy-5beta-cholan-24-oic acid [cytoplasm] + Bicarbonate [extracellular] + 30.4622 prot_Q80WK2 [cytoplasm] => 7-Dehydrochenodeoxycholic acid; 7oxo-3alpha-hydroxy-5beta-cholan-24-oic acid [extracellular] + Bicarbonate [cytoplasm]
   Genes: Slc51b

1549. Folate Transport by OATP
   Folate [extracellular] + Bicarbonate [cytoplasm] + 0.0292857 prot_Q8BZU3 [cytoplasm] => Folate [cytoplasm] + Bicarbonate [extracellular]
   Genes: Slco2b1

1550. Folate Transport by ABCa11
   ATP [cytoplasm] + Folate [cytoplasm] + H2O [cytoplasm] + 53.0554 prot_Q3UDM1 [cytoplasm] => ADP [cytoplasm] + Folate [extracellular] + H+ [cytoplasm] + Orthophosphate [cytoplasm]
   Genes: Abcc1

1551. Folate Transport by Oats
   Folate [extracellular] + 0.0728984 prot_A0A3B2WD85 [cytoplasm] + Sulfate [cytoplasm] => Folate [cytoplasm] + Sulfate [extracellular]
   Genes: Slc22a7

1552. Folate Transport by ABCa11
   ATP [cytoplasm] + Folate [cytoplasm] + H2O [cytoplasm] + 19.5339 prot_Q9JL42 [cytoplasm] => ADP [cytoplasm] + Folate [extracellular] + H+ [cytoplasm] + Orthophosphate [cytoplasm]
   Genes: Abcc2

1553. Folate Transport by Oats
   Folate [extracellular] + 1.5895 prot_O88909 [cytoplasm] + Sulfate [cytoplasm] => Folate [cytoplasm] + Sulfate [extracellular]
   Genes: Slc22a8

1554. Folate Transport by ABCa11
   ATP [cytoplasm] + Folate [cytoplasm] + H2O [cytoplasm] + 1.84253 prot_Q3TN75 [cytoplasm] => ADP [cytoplasm] + Folate [extracellular] + H+ [cytoplasm] + Orthophosphate [cytoplasm]
   Genes: Abcb4

1555. Folate Transport by OATP
   Folate [extracellular] + Bicarbonate [cytoplasm] + 1422.36 prot_Q99K89 [cytoplasm] => Folate [cytoplasm] + Bicarbonate [extracellular]
   Genes: Slco1a5

1556. Folate Transport by ABCa11
   ATP [cytoplasm] + Folate [cytoplasm] + H2O [cytoplasm] + 308.41 prot_E9Q236 [cytoplasm] => ADP [cytoplasm] + Folate [extracellular] + H+ [cytoplasm] + Orthophosphate [cytoplasm]
   Genes: Abcc4

1557. Folate transport via proton simport
   Folate [extracellular] + H+ [extracellular] + 87.7277 prot_Q6PEM8 [cytoplasm] => Folate [cytoplasm] + H+ [cytoplasm]
   Genes: Slc46a1

1558. Folate Transport by ABCa11
   ATP [cytoplasm] + Folate [cytoplasm] + H2O [cytoplasm] + 1585.48 prot_Q9JL43 [cytoplasm] => ADP [cytoplasm] + Folate [extracellular] + H+ [cytoplasm] + Orthophosphate [cytoplasm]
   Genes: Abcc5

1559. Folate transport via anion exchange
   Folate [extracellular] + Hydroxide Ion [cytoplasm] => Folate [cytoplasm] + Hydroxide Ion [extracellular]

1560. Folate Transport by ABCa11
   ATP [cytoplasm] + Folate [cytoplasm] + H2O [cytoplasm] + 2.58231 prot_A0A0N4SWA2 [cytoplasm] => ADP [cytoplasm] + Folate [extracellular] + H+ [cytoplasm] + Orthophosphate [cytoplasm]
   Genes: Abcg2

1561. Folate Transport via Anion Antiport
   Folate [extracellular] + H2O [cytoplasm] + 0.373625 prot_P41438 [cytoplasm] => Folate [cytoplasm] + H2O [extracellular]
   Genes: Slc19a1

1562. Folate Transport by Oats (reversible)
   Folate [cytoplasm] + 0.0728984 prot_A0A3B2WD85 [cytoplasm] + Sulfate [extracellular] => Folate [extracellular] + Sulfate [cytoplasm]
   Genes: Slc22a7

1563. Facilitated diffusion
   Folate [extracellular] + 7.53639 prot_A0A0R4J1Q2 [cytoplasm] => Folate [cytoplasm]
   Genes: Folr1

1564. Folate Transport by Oats (reversible)
   Folate [cytoplasm] + 1.5895 prot_O88909 [cytoplasm] + Sulfate [extracellular] => Folate [extracellular] + Sulfate [cytoplasm]
   Genes: Slc22a8

1565. Facilitated diffusion
   Folate [extracellular] + 172.205 prot_A0A1B0GQW7 [cytoplasm] => Folate [cytoplasm]
   Genes: Folr2

1566. Folate Transport by OATP (reversible)
   Folate [cytoplasm] + Bicarbonate [extracellular] + 0.0292857 prot_Q8BZU3 [cytoplasm] => Folate [extracellular] + Bicarbonate [cytoplasm]
   Genes: Slco2b1

1567. Glycocholic acid 3-sulfate transport via bicarbonate countertransport
   Glycocholic acid 3-sulfate [extracellular] + Bicarbonate [cytoplasm] + 3.6889 prot_A0A0N4SUN2 [cytoplasm] => Glycocholic acid 3-sulfate [cytoplasm] + Bicarbonate [extracellular]
   Genes: Slco1b2

1568. Glycocholic acid 3-sulfate ABC bile acid transporter
   ATP [cytoplasm] + Glycocholic acid 3-sulfate [cytoplasm] + H2O [cytoplasm] + 1.05867 prot_Q9CVX4 [cytoplasm] => ADP [cytoplasm] + Glycocholic acid 3-sulfate [extracellular] + H+ [cytoplasm] + Orthophosphate [cytoplasm]
   Genes: Abcc3

1569. Glycocholic acid 3-sulfate transport via bicarbonate countertransport
   Glycocholic acid 3-sulfate [extracellular] + Bicarbonate [cytoplasm] + 0.0292857 prot_Q8BZU3 [cytoplasm] => Glycocholic acid 3-sulfate [cytoplasm] + Bicarbonate [extracellular]
   Genes: Slco2b1

1570. Glycocholic acid 3-sulfate ABC bile acid transporter
   ATP [cytoplasm] + Glycocholic acid 3-sulfate [cytoplasm] + H2O [cytoplasm] + 36.9596 prot_E9Q236 [cytoplasm] => ADP [cytoplasm] + Glycocholic acid 3-sulfate [extracellular] + H+ [cytoplasm] + Orthophosphate [cytoplasm]
   Genes: Abcc4

1571. Glycocholic acid 3-sulfate ABC bile acid transporter
   ATP [cytoplasm] + Glycocholic acid 3-sulfate [cytoplasm] + H2O [cytoplasm] + 0.740807 prot_Q9JL42 [cytoplasm] => ADP [cytoplasm] + Glycocholic acid 3-sulfate [extracellular] + H+ [cytoplasm] + Orthophosphate [cytoplasm]
   Genes: Abcc2

1572. Glycocholic acid 3-sulfate ABC bile acid transporter
   ATP [cytoplasm] + Glycocholic acid 3-sulfate [cytoplasm] + H2O [cytoplasm] + 1.2082 prot_A0A0N4SWA2 [cytoplasm] => ADP [cytoplasm] + Glycocholic acid 3-sulfate [extracellular] + H+ [cytoplasm] + Orthophosphate [cytoplasm]
   Genes: Abcg2

1573. Glycocholic acid 3-sulfate transport via bicarbonate countertransport (reversible)
   Glycocholic acid 3-sulfate [cytoplasm] + Bicarbonate [extracellular] + 3.6889 prot_A0A0N4SUN2 [cytoplasm] => Glycocholic acid 3-sulfate [extracellular] + Bicarbonate [cytoplasm]
   Genes: Slco1b2

1574. Glycochenodeoxycholic acid 3-sulfate via bicarbonate countertransport
   Glycochenodeoxycholic acid 3-sulfate [extracellular] + Bicarbonate [cytoplasm] + 3.6889 prot_A0A0N4SUN2 [cytoplasm] => Glycochenodeoxycholic acid 3-sulfate [cytoplasm] + Bicarbonate [extracellular]
   Genes: Slco1b2

1575. Glycochenodeoxycholic acid 3-sulfate ABC bile acid transporter
   ATP [cytoplasm] + Glycochenodeoxycholic acid 3-sulfate [cytoplasm] + H2O [cytoplasm] + 1.39839 prot_Q9CVX4 [cytoplasm] => ADP [cytoplasm] + Glycochenodeoxycholic acid 3-sulfate [extracellular] + H+ [cytoplasm] + Orthophosphate [cytoplasm]
   Genes: Abcc3

1576. Glycochenodeoxycholic acid 3-sulfate via bicarbonate countertransport
   Glycochenodeoxycholic acid 3-sulfate [extracellular] + Bicarbonate [cytoplasm] + 0.0292857 prot_Q8BZU3 [cytoplasm] => Glycochenodeoxycholic acid 3-sulfate [cytoplasm] + Bicarbonate [extracellular]
   Genes: Slco2b1

1577. Glycochenodeoxycholic acid 3-sulfate ABC bile acid transporter
   ATP [cytoplasm] + Glycochenodeoxycholic acid 3-sulfate [cytoplasm] + H2O [cytoplasm] + 89.8106 prot_E9Q236 [cytoplasm] => ADP [cytoplasm] + Glycochenodeoxycholic acid 3-sulfate [extracellular] + H+ [cytoplasm] + Orthophosphate [cytoplasm]
   Genes: Abcc4

1578. Glycochenodeoxycholic acid 3-sulfate ABC bile acid transporter
   ATP [cytoplasm] + Glycochenodeoxycholic acid 3-sulfate [cytoplasm] + H2O [cytoplasm] + 0.8494 prot_Q9JL42 [cytoplasm] => ADP [cytoplasm] + Glycochenodeoxycholic acid 3-sulfate [extracellular] + H+ [cytoplasm] + Orthophosphate [cytoplasm]
   Genes: Abcc2

1579. Glycochenodeoxycholic acid 3-sulfate ABC bile acid transporter
   ATP [cytoplasm] + Glycochenodeoxycholic acid 3-sulfate [cytoplasm] + H2O [cytoplasm] + 1.23826 prot_A0A0N4SWA2 [cytoplasm] => ADP [cytoplasm] + Glycochenodeoxycholic acid 3-sulfate [extracellular] + H+ [cytoplasm] + Orthophosphate [cytoplasm]
   Genes: Abcg2

1580. Glycochenodeoxycholic acid 3-sulfate via bicarbonate countertransport (reversible)
   Glycochenodeoxycholic acid 3-sulfate [cytoplasm] + Bicarbonate [extracellular] + 3.6889 prot_A0A0N4SUN2 [cytoplasm] => Glycochenodeoxycholic acid 3-sulfate [extracellular] + Bicarbonate [cytoplasm]
   Genes: Slco1b2

1581. Glycodeoxycholic acid 3-sulfate via bicarbonate countertransport
   Glycodeoxycholic acid 3-sulfate [extracellular] + Bicarbonate [cytoplasm] + 3.6889 prot_A0A0N4SUN2 [cytoplasm] => Glycodeoxycholic acid 3-sulfate [cytoplasm] + Bicarbonate [extracellular]
   Genes: Slco1b2

1582. Glycodeoxycholic acid 3-sulfate ABC bile acid transporter
   ATP [cytoplasm] + Glycodeoxycholic acid 3-sulfate [cytoplasm] + H2O [cytoplasm] + 1.11787 prot_Q9CVX4 [cytoplasm] => ADP [cytoplasm] + Glycodeoxycholic acid 3-sulfate [extracellular] + H+ [cytoplasm] + Orthophosphate [cytoplasm]
   Genes: Abcc3

1583. Glycodeoxycholic acid 3-sulfate via bicarbonate countertransport
   Glycodeoxycholic acid 3-sulfate [extracellular] + Bicarbonate [cytoplasm] + 0.0292857 prot_Q8BZU3 [cytoplasm] => Glycodeoxycholic acid 3-sulfate [cytoplasm] + Bicarbonate [extracellular]
   Genes: Slco2b1

1584. Glycodeoxycholic acid 3-sulfate ABC bile acid transporter
   ATP [cytoplasm] + Glycodeoxycholic acid 3-sulfate [cytoplasm] + H2O [cytoplasm] + 33.6105 prot_E9Q236 [cytoplasm] => ADP [cytoplasm] + Glycodeoxycholic acid 3-sulfate [extracellular] + H+ [cytoplasm] + Orthophosphate [cytoplasm]
   Genes: Abcc4

1585. Glycodeoxycholic acid 3-sulfate ABC bile acid transporter
   ATP [cytoplasm] + Glycodeoxycholic acid 3-sulfate [cytoplasm] + H2O [cytoplasm] + 0.825572 prot_Q9JL42 [cytoplasm] => ADP [cytoplasm] + Glycodeoxycholic acid 3-sulfate [extracellular] + H+ [cytoplasm] + Orthophosphate [cytoplasm]
   Genes: Abcc2

1586. Glycodeoxycholic acid 3-sulfate ABC bile acid transporter
   ATP [cytoplasm] + Glycodeoxycholic acid 3-sulfate [cytoplasm] + H2O [cytoplasm] + 1.26061 prot_A0A0N4SWA2 [cytoplasm] => ADP [cytoplasm] + Glycodeoxycholic acid 3-sulfate [extracellular] + H+ [cytoplasm] + Orthophosphate [cytoplasm]
   Genes: Abcg2

1587. Glycodeoxycholic acid 3-sulfate via bicarbonate countertransport (reversible)
   Glycodeoxycholic acid 3-sulfate [cytoplasm] + Bicarbonate [extracellular] + 3.6889 prot_A0A0N4SUN2 [cytoplasm] => Glycodeoxycholic acid 3-sulfate [extracellular] + Bicarbonate [cytoplasm]
   Genes: Slco1b2

1588. Glycoursodeoxycholic acid 3-sulfate via bicarbonate countertransport
   Glycoursodeoxycholic acid 3-sulfate [extracellular] + Bicarbonate [cytoplasm] + 3.6889 prot_A0A0N4SUN2 [cytoplasm] => Glycoursodeoxycholic acid 3-sulfate [cytoplasm] + Bicarbonate [extracellular]
   Genes: Slco1b2

1589. Glycoursodeoxycholic acid 3-sulfate ABC bile acid transporter
   ATP [cytoplasm] + Glycoursodeoxycholic acid 3-sulfate [cytoplasm] + H2O [cytoplasm] + 1.39839 prot_Q9CVX4 [cytoplasm] => ADP [cytoplasm] + Glycoursodeoxycholic acid 3-sulfate [extracellular] + H+ [cytoplasm] + Orthophosphate [cytoplasm]
   Genes: Abcc3

1590. Glycoursodeoxycholic acid 3-sulfate via bicarbonate countertransport
   Glycoursodeoxycholic acid 3-sulfate [extracellular] + Bicarbonate [cytoplasm] + 0.0292857 prot_Q8BZU3 [cytoplasm] => Glycoursodeoxycholic acid 3-sulfate [cytoplasm] + Bicarbonate [extracellular]
   Genes: Slco2b1

1591. Glycoursodeoxycholic acid 3-sulfate ABC bile acid transporter
   ATP [cytoplasm] + Glycoursodeoxycholic acid 3-sulfate [cytoplasm] + H2O [cytoplasm] + 89.8106 prot_E9Q236 [cytoplasm] => ADP [cytoplasm] + Glycoursodeoxycholic acid 3-sulfate [extracellular] + H+ [cytoplasm] + Orthophosphate [cytoplasm]
   Genes: Abcc4

1592. Glycoursodeoxycholic acid 3-sulfate ABC bile acid transporter
   ATP [cytoplasm] + Glycoursodeoxycholic acid 3-sulfate [cytoplasm] + H2O [cytoplasm] + 0.8494 prot_Q9JL42 [cytoplasm] => ADP [cytoplasm] + Glycoursodeoxycholic acid 3-sulfate [extracellular] + H+ [cytoplasm] + Orthophosphate [cytoplasm]
   Genes: Abcc2

1593. Glycoursodeoxycholic acid 3-sulfate ABC bile acid transporter
   ATP [cytoplasm] + Glycoursodeoxycholic acid 3-sulfate [cytoplasm] + H2O [cytoplasm] + 1.23826 prot_A0A0N4SWA2 [cytoplasm] => ADP [cytoplasm] + Glycoursodeoxycholic acid 3-sulfate [extracellular] + H+ [cytoplasm] + Orthophosphate [cytoplasm]
   Genes: Abcg2

1594. Glycoursodeoxycholic acid 3-sulfate via bicarbonate countertransport (reversible)
   Glycoursodeoxycholic acid 3-sulfate [cytoplasm] + Bicarbonate [extracellular] + 3.6889 prot_A0A0N4SUN2 [cytoplasm] => Glycoursodeoxycholic acid 3-sulfate [extracellular] + Bicarbonate [cytoplasm]
   Genes: Slco1b2

1595. Bicarbonate transport (Cl-/HCO3- exchange) (reversible)
   Chloride [extracellular] + Bicarbonate [cytoplasm] + 277.372 prot_A0A0R4J101 [cytoplasm] => Chloride [cytoplasm] + Bicarbonate [extracellular]
   Genes: Slc4a2

1596. 7-Dehydrochenodeoxycholic acid transport via bicarbonate countertransport (reversible)
   7-Dehydrochenodeoxycholic acid; 7oxo-3alpha-hydroxy-5beta-cholan-24-oic acid [cytoplasm] + Bicarbonate [extracellular] + 25.3042 prot_Q8R000 [cytoplasm] => 7-Dehydrochenodeoxycholic acid; 7oxo-3alpha-hydroxy-5beta-cholan-24-oic acid [extracellular] + Bicarbonate [cytoplasm]
   Genes: Slc51a

1597. Bicarbonate transport (Cl-/HCO3- exchange) (reversible)
   Chloride [extracellular] + Bicarbonate [cytoplasm] + 523.014 prot_A0A494BAI0 [cytoplasm] => Chloride [cytoplasm] + Bicarbonate [extracellular]
   Genes: Slc4a9

1598. 7-Dehydrocholic acid transport via bicarbonate countertransport (reversible)
   7-Dehydrocholic acid; 7-Oxodeoxycholic acid; 7oxo-3alpha,12alpha-Dihydroxy-5beta-cholan-24-oic acid [cytoplasm] + Bicarbonate [extracellular] + 30.4622 prot_Q80WK2 [cytoplasm] => 7-Dehydrocholic acid; 7-Oxodeoxycholic acid; 7oxo-3alpha,12alpha-Dihydroxy-5beta-cholan-24-oic acid [extracellular] + Bicarbonate [cytoplasm]
   Genes: Slc51b

1599. Bicarbonate transport (Cl-/HCO3- exchange) (reversible)
   Chloride [extracellular] + Bicarbonate [cytoplasm] + 2548.87 prot_Q3TA19 [cytoplasm] => Chloride [cytoplasm] + Bicarbonate [extracellular]
   Genes: Slc4a1

1600. 7-Dehydrocholic acid transport via bicarbonate countertransport (reversible)
   7-Dehydrocholic acid; 7-Oxodeoxycholic acid; 7oxo-3alpha,12alpha-Dihydroxy-5beta-cholan-24-oic acid [cytoplasm] + Bicarbonate [extracellular] + 25.3042 prot_Q8R000 [cytoplasm] => 7-Dehydrocholic acid; 7-Oxodeoxycholic acid; 7oxo-3alpha,12alpha-Dihydroxy-5beta-cholan-24-oic acid [extracellular] + Bicarbonate [cytoplasm]
   Genes: Slc51a

1601. Bicarbonate transport (Cl-/HCO3- exchange) (reversible)
   Chloride [extracellular] + Bicarbonate [cytoplasm] + 174.44 prot_Q68EG4 [cytoplasm] => Chloride [cytoplasm] + Bicarbonate [extracellular]
   Genes: Slc4a3

1602. Transport of Taurodeoxycholate, Antiport with Bicarbonate
   Bicarbonate [extracellular] + Taurodeoxycholic Acid [cytoplasm] => Bicarbonate [cytoplasm] + Taurodeoxycholic Acid [extracellular]

1603. Bicarbonate transport (Na/HCO3 cotransport) (reversible)
   Bicarbonate [cytoplasm] + Sodium [cytoplasm] + 1643.43 prot_A0A286YCS4 [cytoplasm] => Bicarbonate [extracellular] + Sodium [extracellular]
   Genes: Slc4a7

1604. Cholic acid 3-sulfate transport via bicarbonate countertransport (reversible)
   Cholic acid 3-sulfate [cytoplasm] + Bicarbonate [extracellular] + 0.0292857 prot_Q8BZU3 [cytoplasm] => Cholic acid 3-sulfate [extracellular] + Bicarbonate [cytoplasm]
   Genes: Slco2b1

1605. Hyocholic acid transport via bicarbonate countertransport
   Bicarbonate [cytoplasm] + Hyocholic acid; gamma-Muricholate [extracellular] + 3.6889 prot_A0A0N4SUN2 [cytoplasm] => Bicarbonate [extracellular] + Hyocholic acid; gamma-Muricholate [cytoplasm]
   Genes: Slco1b2

1606. Coprostanol transport via bicarbonate countertransport (reversible)
   Coprostanol [cytoplasm] + Bicarbonate [extracellular] + 23.9231 prot_Q80WK2 [cytoplasm] => Coprostanol [extracellular] + Bicarbonate [cytoplasm]
   Genes: Slc51b

1607. Hyocholic acid transport via bicarbonate countertransport
   Bicarbonate [cytoplasm] + Hyocholic acid; gamma-Muricholate [extracellular] + 0.0292857 prot_Q8BZU3 [cytoplasm] => Bicarbonate [extracellular] + Hyocholic acid; gamma-Muricholate [cytoplasm]
   Genes: Slco2b1

1608. Coprostanol transport via bicarbonate countertransport (reversible)
   Coprostanol [cytoplasm] + Bicarbonate [extracellular] + 4.54407 prot_Q8R000 [cytoplasm] => Coprostanol [extracellular] + Bicarbonate [cytoplasm]
   Genes: Slc51a

1609. Hyocholic acid transport via bicarbonate countertransport
   Bicarbonate [cytoplasm] + Hyocholic acid; gamma-Muricholate [extracellular] + 30.4622 prot_Q80WK2 [cytoplasm] => Bicarbonate [extracellular] + Hyocholic acid; gamma-Muricholate [cytoplasm]
   Genes: Slc51b

1610. Deoxycholic acid 3-sulfate transport via bicarbonate countertransport (reversible)
   Deoxycholic acid 3-sulfate [cytoplasm] + Bicarbonate [extracellular] + 0.0292857 prot_Q8BZU3 [cytoplasm] => Deoxycholic acid 3-sulfate [extracellular] + Bicarbonate [cytoplasm]
   Genes: Slco2b1

1611. Hyocholic acid transport via bicarbonate countertransport
   Bicarbonate [cytoplasm] + Hyocholic acid; gamma-Muricholate [extracellular] + 25.3042 prot_Q8R000 [cytoplasm] => Bicarbonate [extracellular] + Hyocholic acid; gamma-Muricholate [cytoplasm]
   Genes: Slc51a

1612. Dehydroepiandrosterone sulfate transport via bicarbonate countertransport (reversible)
   3Beta-Hydroxyandrost-5-En-17-One 3-Sulfate [cytoplasm] + Bicarbonate [extracellular] + 3.6889 prot_A0A0N4SUN2 [cytoplasm] => 3Beta-Hydroxyandrost-5-En-17-One 3-Sulfate [extracellular] + Bicarbonate [cytoplasm]
   Genes: Slco1b2

1613. Resistance-Nodulation-Cell Division (RND) TCDB:2.A.60.1.5
   Glutathionyl-Leuc4 [cytoplasm] + 3Beta-Hydroxyandrost-5-En-17-One 3-Sulfate [extracellular] + Bicarbonate [cytoplasm] + 0.0292857 prot_Q8BZU3 [cytoplasm] => Glutathionyl-Leuc4 [extracellular] + 3Beta-Hydroxyandrost-5-En-17-One 3-Sulfate [cytoplasm] + Bicarbonate [extracellular]
   Genes: Slco2b1

1614. Dheas intracellular transport (reversible)
   3Beta-Hydroxyandrost-5-En-17-One 3-Sulfate [cytoplasm] => 3Beta-Hydroxyandrost-5-En-17-One 3-Sulfate [endoplasmic_reticulum]

1615. Dheas intracellular transport
   3Beta-Hydroxyandrost-5-En-17-One 3-Sulfate [endoplasmic_reticulum] => 3Beta-Hydroxyandrost-5-En-17-One 3-Sulfate [cytoplasm]

1616. Organic anion transporter 5 Utilized transport (reversible)
   3Beta-Hydroxyandrost-5-En-17-One 3-Sulfate [cytoplasm] + 2.22332 prot_Q76M72 [cytoplasm] => 3Beta-Hydroxyandrost-5-En-17-One 3-Sulfate [extracellular]
   Genes: Slc22a27

1617. Resistance-Nodulation-Cell Division (RND) TCDB:2.A.60.1.5
   1-(S-Glutathionyl)-2,4-Dinitrobenzene [cytoplasm] + 3Beta-Hydroxyandrost-5-En-17-One 3-Sulfate [extracellular] + Bicarbonate [cytoplasm] + 0.0090418 prot_Q8BZU3 [cytoplasm] => 1-(S-Glutathionyl)-2,4-Dinitrobenzene [extracellular] + 3Beta-Hydroxyandrost-5-En-17-One 3-Sulfate [cytoplasm] + Bicarbonate [extracellular]
   Genes: Slco2b1

1618. Organic anion transporter 5 Utilized transport (reversible)
   3Beta-Hydroxyandrost-5-En-17-One 3-Sulfate [cytoplasm] + 6.0567 prot_Q8VCA0 [cytoplasm] => 3Beta-Hydroxyandrost-5-En-17-One 3-Sulfate [extracellular]
   Genes: Slc22a19

1619. Resistance-Nodulation-Cell Division (RND) TCDB:2.A.60.1.5
   S-Glutathionyl-Ethacrynic-Acid [cytoplasm] + 3Beta-Hydroxyandrost-5-En-17-One 3-Sulfate [extracellular] + Bicarbonate [cytoplasm] + 0.0292857 prot_Q8BZU3 [cytoplasm] => S-Glutathionyl-Ethacrynic-Acid [extracellular] + 3Beta-Hydroxyandrost-5-En-17-One 3-Sulfate [cytoplasm] + Bicarbonate [extracellular]
   Genes: Slco2b1

1620. Organic anion transporter 5 Utilized transport (reversible)
   3Beta-Hydroxyandrost-5-En-17-One 3-Sulfate [cytoplasm] + 8.56019 prot_Q8VDE6 [cytoplasm] => 3Beta-Hydroxyandrost-5-En-17-One 3-Sulfate [extracellular]
   Genes: Slc22a26

1621. Organic anion transporter 5 Utilized transport
   3Beta-Hydroxyandrost-5-En-17-One 3-Sulfate [extracellular] + 2.22332 prot_Q76M72 [cytoplasm] => 3Beta-Hydroxyandrost-5-En-17-One 3-Sulfate [cytoplasm]
   Genes: Slc22a27

1622. Organic anion transporter 5 Utilized transport (reversible)
   3Beta-Hydroxyandrost-5-En-17-One 3-Sulfate [cytoplasm] + 1.27944 prot_A0JNU1 [cytoplasm] => 3Beta-Hydroxyandrost-5-En-17-One 3-Sulfate [extracellular]
   Genes: Slc22a29

1623. Organic anion transporter 5 Utilized transport
   3Beta-Hydroxyandrost-5-En-17-One 3-Sulfate [extracellular] + 6.0567 prot_Q8VCA0 [cytoplasm] => 3Beta-Hydroxyandrost-5-En-17-One 3-Sulfate [cytoplasm]
   Genes: Slc22a19

1624. Organic anion transporter 5 Utilized transport (reversible)
   3Beta-Hydroxyandrost-5-En-17-One 3-Sulfate [cytoplasm] + 1.76981 prot_Q810T7 [cytoplasm] => 3Beta-Hydroxyandrost-5-En-17-One 3-Sulfate [extracellular]
   Genes: Slc22a30

1625. Organic anion transporter 5 Utilized transport
   3Beta-Hydroxyandrost-5-En-17-One 3-Sulfate [extracellular] + 8.56019 prot_Q8VDE6 [cytoplasm] => 3Beta-Hydroxyandrost-5-En-17-One 3-Sulfate [cytoplasm]
   Genes: Slc22a26

1626. Organic anion transporter 5 Utilized transport (reversible)
   3Beta-Hydroxyandrost-5-En-17-One 3-Sulfate [cytoplasm] + 1.13968 prot_Q8BWE8 [cytoplasm] => 3Beta-Hydroxyandrost-5-En-17-One 3-Sulfate [extracellular]
   Genes: Slc22a28

1627. Organic anion transporter 5 Utilized transport
   3Beta-Hydroxyandrost-5-En-17-One 3-Sulfate [extracellular] + 1.27944 prot_A0JNU1 [cytoplasm] => 3Beta-Hydroxyandrost-5-En-17-One 3-Sulfate [cytoplasm]
   Genes: Slc22a29

1628. Organic anion transporter 5 Utilized transport
   3Beta-Hydroxyandrost-5-En-17-One 3-Sulfate [extracellular] + 1.76981 prot_Q810T7 [cytoplasm] => 3Beta-Hydroxyandrost-5-En-17-One 3-Sulfate [cytoplasm]
   Genes: Slc22a30

1629. Organic anion transporter 5 Utilized transport
   3Beta-Hydroxyandrost-5-En-17-One 3-Sulfate [extracellular] + 1.13968 prot_Q8BWE8 [cytoplasm] => 3Beta-Hydroxyandrost-5-En-17-One 3-Sulfate [cytoplasm]
   Genes: Slc22a28

1630. Folate Transport by OATP (reversible)
   Folate [cytoplasm] + Bicarbonate [extracellular] + 1422.36 prot_Q99K89 [cytoplasm] => Folate [extracellular] + Bicarbonate [cytoplasm]
   Genes: Slco1a5

1631. Isochenodeoxycholic acid transport via bicarbonate countertransport
   Bicarbonate [cytoplasm] + Isochenodeoxycholic acid; 3beta,7alpha-Dihydroxy-5beta-cholanic acid [extracellular] + 3.6889 prot_A0A0N4SUN2 [cytoplasm] => Bicarbonate [extracellular] + Isochenodeoxycholic acid; 3beta,7alpha-Dihydroxy-5beta-cholanic acid [cytoplasm]
   Genes: Slco1b2

1632. Glycocholic acid 3-sulfate transport via bicarbonate countertransport (reversible)
   Glycocholic acid 3-sulfate [cytoplasm] + Bicarbonate [extracellular] + 0.0292857 prot_Q8BZU3 [cytoplasm] => Glycocholic acid 3-sulfate [extracellular] + Bicarbonate [cytoplasm]
   Genes: Slco2b1

1633. Isochenodeoxycholic acid transport via bicarbonate countertransport
   Bicarbonate [cytoplasm] + Isochenodeoxycholic acid; 3beta,7alpha-Dihydroxy-5beta-cholanic acid [extracellular] + 0.0292857 prot_Q8BZU3 [cytoplasm] => Bicarbonate [extracellular] + Isochenodeoxycholic acid; 3beta,7alpha-Dihydroxy-5beta-cholanic acid [cytoplasm]
   Genes: Slco2b1

1634. Glycochenodeoxycholic acid 3-sulfate via bicarbonate countertransport (reversible)
   Glycochenodeoxycholic acid 3-sulfate [cytoplasm] + Bicarbonate [extracellular] + 0.0292857 prot_Q8BZU3 [cytoplasm] => Glycochenodeoxycholic acid 3-sulfate [extracellular] + Bicarbonate [cytoplasm]
   Genes: Slco2b1

1635. Isochenodeoxycholic acid transport via bicarbonate countertransport
   Bicarbonate [cytoplasm] + Isochenodeoxycholic acid; 3beta,7alpha-Dihydroxy-5beta-cholanic acid [extracellular] + 30.4622 prot_Q80WK2 [cytoplasm] => Bicarbonate [extracellular] + Isochenodeoxycholic acid; 3beta,7alpha-Dihydroxy-5beta-cholanic acid [cytoplasm]
   Genes: Slc51b

1636. Glycodeoxycholic acid 3-sulfate via bicarbonate countertransport (reversible)
   Glycodeoxycholic acid 3-sulfate [cytoplasm] + Bicarbonate [extracellular] + 0.0292857 prot_Q8BZU3 [cytoplasm] => Glycodeoxycholic acid 3-sulfate [extracellular] + Bicarbonate [cytoplasm]
   Genes: Slco2b1

1637. Isochenodeoxycholic acid transport via bicarbonate countertransport
   Bicarbonate [cytoplasm] + Isochenodeoxycholic acid; 3beta,7alpha-Dihydroxy-5beta-cholanic acid [extracellular] + 25.3042 prot_Q8R000 [cytoplasm] => Bicarbonate [extracellular] + Isochenodeoxycholic acid; 3beta,7alpha-Dihydroxy-5beta-cholanic acid [cytoplasm]
   Genes: Slc51a

1638. Glycoursodeoxycholic acid 3-sulfate via bicarbonate countertransport (reversible)
   Glycoursodeoxycholic acid 3-sulfate [cytoplasm] + Bicarbonate [extracellular] + 0.0292857 prot_Q8BZU3 [cytoplasm] => Glycoursodeoxycholic acid 3-sulfate [extracellular] + Bicarbonate [cytoplasm]
   Genes: Slco2b1

1639. Isocholic acid transport via bicarbonate countertransport
   Bicarbonate [cytoplasm] + Isochenodeoxycholic acid; 3beta,7alpha,12alpha-Trihydroxy-5beta-cholanic acid [extracellular] + 3.6889 prot_A0A0N4SUN2 [cytoplasm] => Bicarbonate [extracellular] + Isochenodeoxycholic acid; 3beta,7alpha,12alpha-Trihydroxy-5beta-cholanic acid [cytoplasm]
   Genes: Slco1b2

1640. Bicarbonate transport (Na/HCO3 2:1 cotransport)
   Bicarbonate [extracellular] + 2 Sodium [extracellular] + 3.60236 prot_D3YVG0 [cytoplasm] => Bicarbonate [cytoplasm] + 2 Sodium [cytoplasm]
   Genes: Slc4a5

1641. Isocholic acid transport via bicarbonate countertransport
   Bicarbonate [cytoplasm] + Isochenodeoxycholic acid; 3beta,7alpha,12alpha-Trihydroxy-5beta-cholanic acid [extracellular] + 0.0292857 prot_Q8BZU3 [cytoplasm] => Bicarbonate [extracellular] + Isochenodeoxycholic acid; 3beta,7alpha,12alpha-Trihydroxy-5beta-cholanic acid [cytoplasm]
   Genes: Slco2b1

1642. Bicarbonate transport (Na/HCO3 cotransport)
   Bicarbonate [extracellular] + Sodium [extracellular] + 1643.43 prot_A0A286YCS4 [cytoplasm] => Bicarbonate [cytoplasm] + Sodium [cytoplasm]
   Genes: Slc4a7

1643. Isocholic acid transport via bicarbonate countertransport
   Bicarbonate [cytoplasm] + Isochenodeoxycholic acid; 3beta,7alpha,12alpha-Trihydroxy-5beta-cholanic acid [extracellular] + 30.4622 prot_Q80WK2 [cytoplasm] => Bicarbonate [extracellular] + Isochenodeoxycholic acid; 3beta,7alpha,12alpha-Trihydroxy-5beta-cholanic acid [cytoplasm]
   Genes: Slc51b

1644. Hyocholic acid transport via bicarbonate countertransport (reversible)
   Bicarbonate [extracellular] + Hyocholic acid; gamma-Muricholate [cytoplasm] + 3.6889 prot_A0A0N4SUN2 [cytoplasm] => Bicarbonate [cytoplasm] + Hyocholic acid; gamma-Muricholate [extracellular]
   Genes: Slco1b2

1645. Isocholic acid transport via bicarbonate countertransport
   Bicarbonate [cytoplasm] + Isochenodeoxycholic acid; 3beta,7alpha,12alpha-Trihydroxy-5beta-cholanic acid [extracellular] + 25.3042 prot_Q8R000 [cytoplasm] => Bicarbonate [extracellular] + Isochenodeoxycholic acid; 3beta,7alpha,12alpha-Trihydroxy-5beta-cholanic acid [cytoplasm]
   Genes: Slc51a

1646. Hyocholic acid transport via bicarbonate countertransport (reversible)
   Bicarbonate [extracellular] + Hyocholic acid; gamma-Muricholate [cytoplasm] + 0.0292857 prot_Q8BZU3 [cytoplasm] => Bicarbonate [cytoplasm] + Hyocholic acid; gamma-Muricholate [extracellular]
   Genes: Slco2b1

1647. Lithocholic acid 3-sulfate transport via bicarbonate countertransport
   Bicarbonate [cytoplasm] + Lithocholic acid 3-sulfate [extracellular] + 3.6889 prot_A0A0N4SUN2 [cytoplasm] => Bicarbonate [extracellular] + Lithocholic acid 3-sulfate [cytoplasm]
   Genes: Slco1b2

1648. Hyocholic acid transport via bicarbonate countertransport (reversible)
   Bicarbonate [extracellular] + Hyocholic acid; gamma-Muricholate [cytoplasm] + 30.4622 prot_Q80WK2 [cytoplasm] => Bicarbonate [cytoplasm] + Hyocholic acid; gamma-Muricholate [extracellular]
   Genes: Slc51b

1649. Lithocholic acid 3-sulfate transport via bicarbonate countertransport
   Bicarbonate [cytoplasm] + Lithocholic acid 3-sulfate [extracellular] + 0.0292857 prot_Q8BZU3 [cytoplasm] => Bicarbonate [extracellular] + Lithocholic acid 3-sulfate [cytoplasm]
   Genes: Slco2b1

1650. Hyocholic acid transport via bicarbonate countertransport (reversible)
   Bicarbonate [extracellular] + Hyocholic acid; gamma-Muricholate [cytoplasm] + 25.3042 prot_Q8R000 [cytoplasm] => Bicarbonate [cytoplasm] + Hyocholic acid; gamma-Muricholate [extracellular]
   Genes: Slc51a

1651. Leukotriene C4 transport via bicarbonate countertransport
   Bicarbonate [cytoplasm] + Leukotriene C4 [extracellular] + 0.0119495 prot_Q8BZU3 [cytoplasm] => Bicarbonate [extracellular] + Leukotriene C4 [cytoplasm]
   Genes: Slco2b1

1652. Isochenodeoxycholic acid transport via bicarbonate countertransport (reversible)
   Bicarbonate [extracellular] + Isochenodeoxycholic acid; 3beta,7alpha-Dihydroxy-5beta-cholanic acid [cytoplasm] + 3.6889 prot_A0A0N4SUN2 [cytoplasm] => Bicarbonate [cytoplasm] + Isochenodeoxycholic acid; 3beta,7alpha-Dihydroxy-5beta-cholanic acid [extracellular]
   Genes: Slco1b2

1653. Leukotriene C4 transport via bicarbonate countertransport
   Bicarbonate [cytoplasm] + Leukotriene C4 [extracellular] + 0.653687 prot_A0A0N4SUN2 [cytoplasm] => Bicarbonate [extracellular] + Leukotriene C4 [cytoplasm]
   Genes: Slco1b2

1654. Isochenodeoxycholic acid transport via bicarbonate countertransport (reversible)
   Bicarbonate [extracellular] + Isochenodeoxycholic acid; 3beta,7alpha-Dihydroxy-5beta-cholanic acid [cytoplasm] + 0.0292857 prot_Q8BZU3 [cytoplasm] => Bicarbonate [cytoplasm] + Isochenodeoxycholic acid; 3beta,7alpha-Dihydroxy-5beta-cholanic acid [extracellular]
   Genes: Slco2b1

1655. Bicarbonate transport (HCl/NaHCO3 exchange) (reversible)
   Chloride [extracellular] + H+ [extracellular] + Bicarbonate [cytoplasm] + Sodium [cytoplasm] + 1210.17 prot_Q8JZR6 [cytoplasm] => Chloride [cytoplasm] + H+ [cytoplasm] + Bicarbonate [extracellular] + Sodium [extracellular]
   Genes: Slc4a8

1656. Isochenodeoxycholic acid transport via bicarbonate countertransport (reversible)
   Bicarbonate [extracellular] + Isochenodeoxycholic acid; 3beta,7alpha-Dihydroxy-5beta-cholanic acid [cytoplasm] + 30.4622 prot_Q80WK2 [cytoplasm] => Bicarbonate [cytoplasm] + Isochenodeoxycholic acid; 3beta,7alpha-Dihydroxy-5beta-cholanic acid [extracellular]
   Genes: Slc51b

1657. Bicarbonate transport (HCl/NaHCO3 exchange) (reversible)
   Chloride [extracellular] + H+ [extracellular] + Bicarbonate [cytoplasm] + Sodium [cytoplasm] + 421.61 prot_B1AWV9 [cytoplasm] => Chloride [cytoplasm] + H+ [cytoplasm] + Bicarbonate [extracellular] + Sodium [extracellular]
   Genes: Slc4a10

1658. Isochenodeoxycholic acid transport via bicarbonate countertransport (reversible)
   Bicarbonate [extracellular] + Isochenodeoxycholic acid; 3beta,7alpha-Dihydroxy-5beta-cholanic acid [cytoplasm] + 25.3042 prot_Q8R000 [cytoplasm] => Bicarbonate [cytoplasm] + Isochenodeoxycholic acid; 3beta,7alpha-Dihydroxy-5beta-cholanic acid [extracellular]
   Genes: Slc51a

1659. Oxalate transport via bicarbonate countertransport
   2 Bicarbonate [cytoplasm] + Oxalate [extracellular] + 182.021 prot_Q9CVN7 [cytoplasm] => 2 Bicarbonate [extracellular] + Oxalate [cytoplasm]
   Genes: Slc26a2

1660. Isocholic acid transport via bicarbonate countertransport (reversible)
   Bicarbonate [extracellular] + Isochenodeoxycholic acid; 3beta,7alpha,12alpha-Trihydroxy-5beta-cholanic acid [cytoplasm] + 3.6889 prot_A0A0N4SUN2 [cytoplasm] => Bicarbonate [cytoplasm] + Isochenodeoxycholic acid; 3beta,7alpha,12alpha-Trihydroxy-5beta-cholanic acid [extracellular]
   Genes: Slco1b2

1661. Oxalate transport via bicarbonate countertransport
   2 Bicarbonate [cytoplasm] + Oxalate [extracellular] + 14.1461 prot_Q3UPH6 [cytoplasm] => 2 Bicarbonate [extracellular] + Oxalate [cytoplasm]
   Genes: Slc26a1

1662. Isocholic acid transport via bicarbonate countertransport (reversible)
   Bicarbonate [extracellular] + Isochenodeoxycholic acid; 3beta,7alpha,12alpha-Trihydroxy-5beta-cholanic acid [cytoplasm] + 0.0292857 prot_Q8BZU3 [cytoplasm] => Bicarbonate [cytoplasm] + Isochenodeoxycholic acid; 3beta,7alpha,12alpha-Trihydroxy-5beta-cholanic acid [extracellular]
   Genes: Slco2b1